One subsystem of AGORA2 Escherichia coli KTE51, a genome-scale metabolic model of Escherichia coli KTE51, version 2.01: 6 reactions and 12 genes.

- NAD+ + All-trans-Retinol ⇌ H+ + NADH + All-trans-Retinal in the cytosol. Retinol Dehydrogenase (All-Trans) (EC 1.1.1.1, 1.1.1.105), encoded by A1SA_RS14880 or A1SA_RS05690 or WP_000741518.1 or A1SA_RS12485 or WP_001058802.1 or A1SA_RS18445 or WP_000737348.1 or A1SA_RS07470.
- H2O + NAD+ + All-trans-Retinal → 2 H+ + NADH + all-trans-retinoate in the cytosol. Retinal Dehydrogenase (EC 1.2.1.36), encoded by A1SA_RS06130.
- All-trans-Retinol ⇌ 11-cis-retinol in the cytosol. Retinol Isomerase (11-Cis) (EC 5.2.1.7), encoded by WP_001216325.1.
- Palmitoyl-CoA (n-C16:0CoA) + 11-cis-retinol ⇌ 11-Cis-Retinyl-Palmitate + CoA in the cytosol. Long-Chain-Alcohol O-Fatty-Acyltransferase (EC 2.3.1.75, 2.3.1.76, 2.3.1.135), encoded by A1SA_RS01585 or WP_000086722.1.
- Acyl coenzyme A + All-trans-Retinol ⇌ Retinyl Ester + CoA + H+ in the cytosol. Acyl-CoA:retinol O-acyltransferase, encoded by WP_000086722.1 or A1SA_RS01585.
- 9-cis-Retinal + H2O + NAD+ ⇌ 9-cis-retinoate + 2 H+ + NADH in the cytosol. retinal:NAD+ oxidoreductase, encoded by A1SA_RS06130.

Subsystem: Vitamin A metabolism